A KEGG organism pathway
Organism: Mycolicibacterium moriokaense (Prokaryotes > Bacteria > Actinomycetota > Mycolicibacterium)
Genes are placed on KEGG's reference pathway by orthology. The organism may not use every step.

[Reaction sequence 1]
1) Pyruvate => (S)-2-Acetolactate. (S)-2-Acetolactate + CO2 <=> 2 Pyruvate (R00226, EC 2.2.1.6). Catalysed by acetolactate synthase I/II/III large subunit: MMOR_15460, ilvB (MMOR_43760), MMOR_53610; acetolactate synthase I/III small subunit: ilvH (MMOR_43750).
2) (S)-2-Acetolactate <=> 3-Hydroxy-3-methyl-2-oxobutanoic acid (R05071, EC 1.1.1.86). Catalysed by ketol-acid reductoisomerase: ilvC (MMOR_43740).
3) 3-Hydroxy-3-methyl-2-oxobutanoic acid => (R)-2,3-Dihydroxy-3-methylbutanoate. (R)-2,3-Dihydroxy-3-methylbutanoate + NADP+ <=> 3-Hydroxy-3-methyl-2-oxobutanoic acid + NADPH + H+ (R04440, EC 1.1.1.86). Catalysed by ketol-acid reductoisomerase: ilvC.
Alternative to steps 2-3: (S)-2-Acetolactate => (R)-2,3-Dihydroxy-3-methylbutanoate. (R)-2,3-Dihydroxy-3-methylbutanoate + NADP+ <=> (S)-2-Acetolactate + NADPH + H+ (R04439, EC 1.1.1.86). Catalysed by ketol-acid reductoisomerase: ilvC.
4) (R)-2,3-Dihydroxy-3-methylbutanoate => 3-Methyl-2-oxobutanoic acid. (R)-2,3-Dihydroxy-3-methylbutanoate <=> 3-Methyl-2-oxobutanoic acid + H2O (R04441, EC 4.2.1.9). Catalysed by dihydroxy-acid dehydratase: ilvD (MMOR_02430).
5) 3-Methyl-2-oxobutanoic acid <=> L-Valine. L-Valine + 2-Oxoglutarate <=> 3-Methyl-2-oxobutanoic acid + L-Glutamate (R01214, EC 2.6.1.42). Catalysed by branched-chain amino acid aminotransferase: ilvE_1 (MMOR_30130), ilvE_2 (MMOR_48710).
6) New starting compound: 2-Oxobutanoate => (S)-2-Aceto-2-hydroxybutanoate. Pyruvate + 2-Oxobutanoate <=> (S)-2-Aceto-2-hydroxybutanoate + CO2 (R08648, EC 2.2.1.6). Catalysed by acetolactate synthase I/II/III large subunit: MMOR_15460, ilvB, MMOR_53610; acetolactate synthase I/III small subunit: ilvH.
7) (S)-2-Aceto-2-hydroxybutanoate <=> (R)-3-Hydroxy-3-methyl-2-oxopentanoate (R05069, EC 1.1.1.86). Catalysed by ketol-acid reductoisomerase: ilvC.
8) (R)-3-Hydroxy-3-methyl-2-oxopentanoate => (R)-2,3-Dihydroxy-3-methylpentanoate. (R)-2,3-Dihydroxy-3-methylpentanoate + NADP+ <=> (R)-3-Hydroxy-3-methyl-2-oxopentanoate + NADPH + H+ (R05068, EC 1.1.1.86). Catalysed by ketol-acid reductoisomerase: ilvC.
9) (R)-2,3-Dihydroxy-3-methylpentanoate => (S)-3-Methyl-2-oxopentanoic acid. (R)-2,3-Dihydroxy-3-methylpentanoate <=> (S)-3-Methyl-2-oxopentanoic acid + H2O (R05070, EC 4.2.1.9). Catalysed by dihydroxy-acid dehydratase: ilvD.
10) (S)-3-Methyl-2-oxopentanoic acid <=> L-Isoleucine. L-Isoleucine + 2-Oxoglutarate <=> (S)-3-Methyl-2-oxopentanoic acid + L-Glutamate (R02199, EC 2.6.1.42). Catalysed by branched-chain amino acid aminotransferase: ilvE_1, ilvE_2.

[Reaction sequence 2]
1) L-Aspartate => 4-Phospho-L-aspartate. ATP + L-Aspartate <=> ADP + 4-Phospho-L-aspartate (R00480, EC 2.7.2.4). Catalysed by aspartate kinase: ask (MMOR_09150).
2) 4-Phospho-L-aspartate => L-Aspartate 4-semialdehyde. L-Aspartate 4-semialdehyde + Orthophosphate + NADP+ <=> 4-Phospho-L-aspartate + NADPH + H+ (R02291, EC 1.2.1.11). Catalysed by aspartate-semialdehyde dehydrogenase: asd (MMOR_09160).
3) L-Aspartate 4-semialdehyde => (2S,4S)-4-Hydroxy-2,3,4,5-tetrahydrodipicolinate. L-Aspartate 4-semialdehyde + Pyruvate <=> (2S,4S)-4-Hydroxy-2,3,4,5-tetrahydrodipicolinate + H2O (R10147, EC 4.3.3.7). Catalysed by 4-hydroxy-tetrahydrodipicolinate synthase: dapA (MMOR_40710), MMOR_45010.
4) (2S,4S)-4-Hydroxy-2,3,4,5-tetrahydrodipicolinate => 2,3,4,5-Tetrahydrodipicolinate. 2,3,4,5-Tetrahydrodipicolinate + NAD+ + H2O <=> (2S,4S)-4-Hydroxy-2,3,4,5-tetrahydrodipicolinate + NADH + H+ (R04198, EC 1.17.1.8). Catalysed by 4-hydroxy-tetrahydrodipicolinate reductase: dapB_6 (MMOR_40840), dapB_7 (MMOR_45290). Alternatively: 2,3,4,5-Tetrahydrodipicolinate + NADP+ + H2O <=> (2S,4S)-4-Hydroxy-2,3,4,5-tetrahydrodipicolinate + NADPH + H+ (R04199, EC 1.17.1.8). Catalysed by 4-hydroxy-tetrahydrodipicolinate reductase: dapB_6, dapB_7.
5) 2,3,4,5-Tetrahydrodipicolinate => N-Succinyl-2-L-amino-6-oxoheptanedioate. Succinyl-CoA + 2,3,4,5-Tetrahydrodipicolinate + H2O <=> CoA + N-Succinyl-2-L-amino-6-oxoheptanedioate (R04365, EC 2.3.1.117). Catalysed by 2,3,4,5-tetrahydropyridine-2,6-dicarboxylate N-succinyltransferase: dapD (MMOR_20710).
6) N-Succinyl-2-L-amino-6-oxoheptanedioate => N-Succinyl-LL-2,6-diaminoheptanedioate. N-Succinyl-LL-2,6-diaminoheptanedioate + 2-Oxoglutarate <=> N-Succinyl-2-L-amino-6-oxoheptanedioate + L-Glutamate (R04475, EC 2.6.1.17). Catalysed by acetylornithine/N-succinyldiaminopimelate aminotransferase: argD (MMOR_31620); N-succinyldiaminopimelate aminotransferase: MMOR_14360.
7) N-Succinyl-LL-2,6-diaminoheptanedioate => LL-2,6-Diaminoheptanedioate. N-Succinyl-LL-2,6-diaminoheptanedioate + H2O <=> Succinate + LL-2,6-Diaminoheptanedioate (R02734, EC 3.5.1.18). Catalysed by succinyl-diaminopimelate desuccinylase: dapE (MMOR_20730), MMOR_21290.
8) LL-2,6-Diaminoheptanedioate <=> meso-2,6-Diaminoheptanedioate (R02735, EC 5.1.1.7). Catalysed by diaminopimelate epimerase: dapF (MMOR_40270).
9) meso-2,6-Diaminoheptanedioate => L-Lysine. meso-2,6-Diaminoheptanedioate <=> L-Lysine + CO2 (R00451, EC 4.1.1.20). Catalysed by diaminopimelate decarboxylase: MMOR_17320, lysA_1 (MMOR_22070), lysA_2 (MMOR_32660).

[Reaction sequence 3]
1) 5-Phospho-alpha-D-ribose 1-diphosphate => 1-(5-Phospho-D-ribosyl)-ATP. 1-(5-Phospho-D-ribosyl)-ATP + Diphosphate <=> ATP + 5-Phospho-alpha-D-ribose 1-diphosphate (R01071, EC 2.4.2.17). Catalysed by ATP phosphoribosyltransferase: hisG (MMOR_36140).
2) 1-(5-Phospho-D-ribosyl)-ATP => Phosphoribosyl-AMP. 1-(5-Phospho-D-ribosyl)-ATP + H2O <=> Phosphoribosyl-AMP + Diphosphate (R04035, EC 3.6.1.31). Catalysed by phosphoribosyl-ATP pyrophosphohydrolase: hisE (MMOR_36150).
3) Phosphoribosyl-AMP => 5-(5-Phospho-D-ribosylaminoformimino)-1-(5-phosphoribosyl)-imidazole-4-carboxamide. Phosphoribosyl-AMP + H2O <=> 5-(5-Phospho-D-ribosylaminoformimino)-1-(5-phosphoribosyl)-imidazole-4-carboxamide (R04037, EC 3.5.4.19). Catalysed by phosphoribosyl-AMP cyclohydrolase: hisI (MMOR_36600).
4) 5-(5-Phospho-D-ribosylaminoformimino)-1-(5-phosphoribosyl)-imidazole-4-carboxamide <=> N-(5'-Phospho-D-1'-ribulosylformimino)-5-amino-1-(5''-phospho-D-ribosyl)-4-imidazolecarboxamide (R04640, EC 5.3.1.16). Catalysed by phosphoribosyl isomerase A: priA_1 (MMOR_36630).
5) N-(5'-Phospho-D-1'-ribulosylformimino)-5-amino-1-(5''-phospho-D-ribosyl)-4-imidazolecarboxamide => D-erythro-1-(Imidazol-4-yl)glycerol 3-phosphate. N-(5'-Phospho-D-1'-ribulosylformimino)-5-amino-1-(5''-phospho-D-ribosyl)-4-imidazolecarboxamide + L-Glutamine <=> D-erythro-1-(Imidazol-4-yl)glycerol 3-phosphate + 1-(5'-Phosphoribosyl)-5-amino-4-imidazolecarboxamide + L-Glutamate (R04558, EC 4.3.2.10). Catalysed by imidazole glycerol-phosphate synthase subunit HisF: hisF (MMOR_36610); imidazole glycerol-phosphate synthase subunit HisH: hisH (MMOR_36640).
6) D-erythro-1-(Imidazol-4-yl)glycerol 3-phosphate => 3-(Imidazol-4-yl)-2-oxopropyl phosphate. D-erythro-1-(Imidazol-4-yl)glycerol 3-phosphate <=> 3-(Imidazol-4-yl)-2-oxopropyl phosphate + H2O (R03457, EC 4.2.1.19). Catalysed by imidazoleglycerol-phosphate dehydratase: hisB (MMOR_36650).
7) 3-(Imidazol-4-yl)-2-oxopropyl phosphate => L-Histidinol phosphate. L-Histidinol phosphate + 2-Oxoglutarate <=> 3-(Imidazol-4-yl)-2-oxopropyl phosphate + L-Glutamate (R03243, EC 2.6.1.9). Catalysed by histidinol-phosphate aminotransferase: pat (MMOR_08140), MMOR_29760, hisC (MMOR_36660), MMOR_53580.
8) L-Histidinol phosphate => L-Histidinol. L-Histidinol phosphate + H2O <=> L-Histidinol + Orthophosphate (R03013, EC 3.1.3.15). Catalysed by histidinol-phosphatase: MMOR_49230.
9) L-Histidinol => L-Histidinal. L-Histidinol + NAD+ <=> L-Histidinal + NADH + H+ (R03012, EC 1.1.1.23). Catalysed by histidinol dehydrogenase: hisD (MMOR_36670).
10) L-Histidinal => L-Histidine. L-Histidinal + H2O + NAD+ <=> L-Histidine + NADH + H+ (R01163, EC 1.1.1.23). Catalysed by histidinol dehydrogenase: hisD.

[Reaction sequence 4]
1) Phosphoenolpyruvate + D-Erythrose 4-phosphate => 2-Dehydro-3-deoxy-D-arabino-heptonate 7-phosphate. Phosphoenolpyruvate + D-Erythrose 4-phosphate + H2O <=> 2-Dehydro-3-deoxy-D-arabino-heptonate 7-phosphate + Orthophosphate (R01826, EC 2.5.1.54). Catalysed by 3-deoxy-7-phosphoheptulonate synthase: aroG (MMOR_30460).
2) 2-Dehydro-3-deoxy-D-arabino-heptonate 7-phosphate => 3-Dehydroquinate. 2-Dehydro-3-deoxy-D-arabino-heptonate 7-phosphate <=> 3-Dehydroquinate + Orthophosphate (R03083, EC 4.2.3.4). Catalysed by 3-dehydroquinate synthase: aroB (MMOR_38360).
3) 3-Dehydroquinate => 3-Dehydroshikimate. 3-Dehydroquinate <=> 3-Dehydroshikimate + H2O (R03084, EC 4.2.1.10). Catalysed by 3-dehydroquinate dehydratase II: aroQ (MMOR_38350).
4) 3-Dehydroshikimate => Shikimate. Shikimate + NADP+ <=> 3-Dehydroshikimate + NADPH + H+ (R02413, EC 1.1.1.25). Catalysed by shikimate dehydrogenase: MMOR_16670.
5) Shikimate => Shikimate 3-phosphate. ATP + Shikimate <=> ADP + Shikimate 3-phosphate (R02412, EC 2.7.1.71). Catalysed by shikimate kinase: MMOR_38370.
6) Shikimate 3-phosphate => 5-O-(1-Carboxyvinyl)-3-phosphoshikimate. Phosphoenolpyruvate + Shikimate 3-phosphate <=> Orthophosphate + 5-O-(1-Carboxyvinyl)-3-phosphoshikimate (R03460, EC 2.5.1.19). Catalysed by 3-phosphoshikimate 1-carboxyvinyltransferase: aroA (MMOR_50810).
7) 5-O-(1-Carboxyvinyl)-3-phosphoshikimate => Chorismate. 5-O-(1-Carboxyvinyl)-3-phosphoshikimate <=> Chorismate + Orthophosphate (R01714, EC 4.2.3.5). Catalysed by chorismate synthase: aroC (MMOR_38380).

[Reaction sequence 5]
1) Glycerone phosphate <=> D-Glyceraldehyde 3-phosphate. D-Glyceraldehyde 3-phosphate <=> Glycerone phosphate (R01015, EC 5.3.1.1). Catalysed by triosephosphate isomerase (TIM): tpiA (MMOR_37760).
2) D-Glyceraldehyde 3-phosphate <=> 3-Phospho-D-glyceroyl phosphate. D-Glyceraldehyde 3-phosphate + Orthophosphate + NAD+ <=> 3-Phospho-D-glyceroyl phosphate + NADH + H+ (R01061, EC 1.2.1.12). Catalysed by glyceraldehyde 3-phosphate dehydrogenase (phosphorylating): gapA (MMOR_37780).
3) 3-Phospho-D-glyceroyl phosphate <=> 3-Phospho-D-glycerate. ATP + 3-Phospho-D-glycerate <=> ADP + 3-Phospho-D-glyceroyl phosphate (R01512, EC 2.7.2.3). Catalysed by phosphoglycerate kinase: pgk (MMOR_37770).
4) 3-Phospho-D-glycerate <=> 2-Phospho-D-glycerate. 2-Phospho-D-glycerate <=> 3-Phospho-D-glycerate (R01518, EC 5.4.2.11). Catalysed by 2,3-bisphosphoglycerate-dependent phosphoglycerate mutase: gpmA (MMOR_58070).
5) 2-Phospho-D-glycerate <=> Phosphoenolpyruvate. 2-Phospho-D-glycerate <=> Phosphoenolpyruvate + H2O (R00658, EC 4.2.1.11). Catalysed by enolase 1/2/3: eno (MMOR_17110).
6) Phosphoenolpyruvate => Pyruvate. ATP + Pyruvate <=> ADP + Phosphoenolpyruvate (R00200, EC 2.7.1.40). Catalysed by pyruvate kinase: pyk (MMOR_30850).

[Reaction sequence 6]
1) L-Aspartate => 4-Phospho-L-aspartate. Reaction R00480 (ask), as in step 1 of reaction sequence 2.
2) 4-Phospho-L-aspartate => L-Aspartate 4-semialdehyde. Reaction R02291 (asd), as in step 2 of reaction sequence 2.
3) L-Aspartate 4-semialdehyde => L-Homoserine. L-Homoserine + NAD+ <=> L-Aspartate 4-semialdehyde + NADH + H+ (R01773, EC 1.1.1.3). Catalysed by homoserine dehydrogenase: MMOR_22080. Alternatively: L-Homoserine + NADP+ <=> L-Aspartate 4-semialdehyde + NADPH + H+ (R01775, EC 1.1.1.3). Catalysed by homoserine dehydrogenase: MMOR_22080.
4) L-Homoserine => O-Phospho-L-homoserine. ATP + L-Homoserine <=> ADP + O-Phospho-L-homoserine (R01771, EC 2.7.1.39). Catalysed by homoserine kinase: thrB (MMOR_22110).
5) O-Phospho-L-homoserine => L-Threonine. O-Phospho-L-homoserine + H2O <=> L-Threonine + Orthophosphate (R01466, EC 4.2.3.1). Catalysed by threonine synthase: thrC (MMOR_22090).

[Reaction sequence 7]
1) L-Glutamate => N-Acetyl-L-glutamate. Acetyl-CoA + L-Glutamate <=> CoA + N-Acetyl-L-glutamate (R00259, EC 2.3.1.1). Catalysed by amino-acid N-acetyltransferase: MMOR_40650; glutamate N-acetyltransferase / amino-acid N-acetyltransferase: argJ (MMOR_31600); N-acetylglutamate synthase: MMOR_59580.
2) N-Acetyl-L-glutamate => N-Acetyl-L-glutamate 5-phosphate. ATP + N-Acetyl-L-glutamate <=> ADP + N-Acetyl-L-glutamate 5-phosphate (R02649, EC 2.7.2.8). Catalysed by acetylglutamate kinase: argB (MMOR_31610).
3) N-Acetyl-L-glutamate 5-phosphate => N-Acetyl-L-glutamate 5-semialdehyde. N-Acetyl-L-glutamate 5-semialdehyde + Orthophosphate + NADP+ <=> N-Acetyl-L-glutamate 5-phosphate + NADPH + H+ (R03443, EC 1.2.1.38). Catalysed by N-acetyl-gamma-glutamyl-phosphate reductase: argC (MMOR_31590).
4) N-Acetyl-L-glutamate 5-semialdehyde => N-Acetylornithine. N-Acetylornithine + 2-Oxoglutarate <=> N-Acetyl-L-glutamate 5-semialdehyde + L-Glutamate (R02283, EC 2.6.1.11). Catalysed by acetylornithine/N-succinyldiaminopimelate aminotransferase: argD.
5) N-Acetylornithine => L-Ornithine. N-Acetylornithine + L-Glutamate <=> L-Ornithine + N-Acetyl-L-glutamate (R02282, EC 2.3.1.35). Catalysed by glutamate N-acetyltransferase / amino-acid N-acetyltransferase: argJ.

[Reaction sequence 8]
1) D-Fructose 6-phosphate + D-Glyceraldehyde 3-phosphate <=> D-Erythrose 4-phosphate + D-Xylulose 5-phosphate (R01067, EC 2.2.1.1). Catalysed by transketolase: MMOR_24570, MMOR_24580, MMOR_25260, tkt (MMOR_37660).
2) D-Erythrose 4-phosphate + D-Fructose 6-phosphate <=> Sedoheptulose 7-phosphate + D-Glyceraldehyde 3-phosphate. Sedoheptulose 7-phosphate + D-Glyceraldehyde 3-phosphate <=> D-Erythrose 4-phosphate + D-Fructose 6-phosphate (R08575, EC 2.2.1.2). Catalysed by transaldolase: tal (MMOR_37670).
3) Sedoheptulose 7-phosphate + D-Glyceraldehyde 3-phosphate <=> D-Ribose 5-phosphate + D-Xylulose 5-phosphate (R01641, EC 2.2.1.1). Catalysed by transketolase: MMOR_24570, MMOR_24580, MMOR_25260, tkt.
4) D-Xylulose 5-phosphate <=> D-Ribulose 5-phosphate. D-Ribulose 5-phosphate <=> D-Xylulose 5-phosphate (R01529, EC 5.1.3.1). Catalysed by ribulose-phosphate 3-epimerase: rpe_1 (MMOR_25250), rpe_2 (MMOR_37990).
5) D-Ribulose 5-phosphate <=> D-Ribose 5-phosphate. D-Ribose 5-phosphate <=> D-Ribulose 5-phosphate (R01056, EC 5.3.1.6). Catalysed by ribose 5-phosphate isomerase B: rpiB (MMOR_25530).

[Reaction sequence 9]
1) 3-Phospho-D-glycerate <=> 3-Phosphonooxypyruvate. 3-Phospho-D-glycerate + NAD+ <=> 3-Phosphonooxypyruvate + NADH + H+ (R01513, EC 1.1.1.95). Catalysed by D-3-phosphoglycerate dehydrogenase / 2-oxoglutarate reductase: serA (MMOR_43690), MMOR_46540, serA2 (MMOR_53720).
2) 3-Phosphonooxypyruvate <=> O-Phospho-L-serine. O-Phospho-L-serine + 2-Oxoglutarate <=> 3-Phosphonooxypyruvate + L-Glutamate (R04173, EC 2.6.1.52). Catalysed by phosphoserine aminotransferase: serC (MMOR_14680).
3) O-Phospho-L-serine => L-Serine. O-Phospho-L-serine + H2O <=> L-Serine + Orthophosphate (R00582, EC 3.1.3.3). Catalysed by phosphoserine phosphatase: serB (MMOR_44190).

[Reaction sequence 10]
1) Oxaloacetate + Acetyl-CoA => Citrate. Citrate + CoA <=> Acetyl-CoA + H2O + Oxaloacetate (R00351, EC 2.3.3.1). Catalysed by citrate synthase: citA (MMOR_14770), gltA (MMOR_14810).
2) Citrate => Isocitrate. Citrate <=> cis-Aconitate + H2O (R01325, EC 4.2.1.3). Catalysed by aconitate hydratase A / 2-methylisocitrate dehydratase: acnA (MMOR_37310). Then: Isocitrate <=> cis-Aconitate + H2O (R01900, EC 4.2.1.3). Catalysed by aconitate hydratase A / 2-methylisocitrate dehydratase: acnA. Alternatively: Citrate <=> Isocitrate (R01324, EC 4.2.1.3). Catalysed by aconitate hydratase A / 2-methylisocitrate dehydratase: acnA.
3) Isocitrate => 2-Oxoglutarate. Isocitrate + NADP+ <=> Oxalosuccinate + NADPH + H+ (R01899, EC 1.1.1.42). Catalysed by isocitrate dehydrogenase: MMOR_52190. Then: Oxalosuccinate <=> 2-Oxoglutarate + CO2 (R00268, EC 1.1.1.42). Catalysed by isocitrate dehydrogenase: MMOR_52190. Alternatively: Isocitrate + NADP+ <=> 2-Oxoglutarate + CO2 + NADPH + H+ (R00267, EC 1.1.1.42). Catalysed by isocitrate dehydrogenase: MMOR_52190.

[Reaction sequence 11]
1) L-Glutamate => L-Glutamyl 5-phosphate. ATP + L-Glutamate <=> ADP + L-Glutamyl 5-phosphate (R00239, EC 2.7.2.11). Catalysed by glutamate 5-kinase: proB (MMOR_26350).
2) L-Glutamyl 5-phosphate => L-Glutamate 5-semialdehyde. L-Glutamate 5-semialdehyde + Orthophosphate + NADP+ <=> L-Glutamyl 5-phosphate + NADPH + H+ (R03313, EC 1.2.1.41). Catalysed by glutamate-5-semialdehyde dehydrogenase: proA (MMOR_26460).
3) L-Glutamate 5-semialdehyde => (S)-1-Pyrroline-5-carboxylate. L-Glutamate 5-semialdehyde <=> (S)-1-Pyrroline-5-carboxylate + H2O (R03314). Non-enzymatic.
4) (S)-1-Pyrroline-5-carboxylate => L-Proline. L-Proline + NADP+ <=> (S)-1-Pyrroline-5-carboxylate + NADPH + H+ (R01251, EC 1.5.1.2). Catalysed by pyrroline-5-carboxylate reductase: proC (MMOR_57980).

[Reaction sequence 12]
1) Carbamoyl phosphate + L-Ornithine => L-Citrulline. Carbamoyl phosphate + L-Ornithine <=> Orthophosphate + L-Citrulline (R01398, EC 2.1.3.3). Catalysed by ornithine carbamoyltransferase: argF (MMOR_31630).
2) L-Citrulline + L-Aspartate => N-(L-Arginino)succinate. ATP + L-Citrulline + L-Aspartate <=> AMP + Diphosphate + N-(L-Arginino)succinate (R01954, EC 6.3.4.5). Catalysed by argininosuccinate synthase: argG (MMOR_31650).
3) N-(L-Arginino)succinate => L-Arginine + Fumarate. N-(L-Arginino)succinate <=> Fumarate + L-Arginine (R01086, EC 4.3.2.1). Catalysed by argininosuccinate lyase: argH (MMOR_31660).

[Reaction sequence 13]
1) L-Serine + L-Homocysteine => L-Cystathionine. L-Serine + L-Homocysteine <=> L-Cystathionine + H2O (R01290, EC 4.2.1.22). Catalysed by cystathionine beta-synthase: MMOR_17970.
2) L-Cystathionine => L-Cysteine. L-Cystathionine + H2O <=> L-Cysteine + Ammonia + 2-Oxobutanoate (R01001, EC 4.4.1.1). Catalysed by cystathionine gamma-lyase: MMOR_43440.

[Reaction sequence 14 (genes listed for only part of it)]
1) L-Aspartate => 4-Phospho-L-aspartate. Reaction R00480 (ask), as in step 1 of reaction sequence 2.
2) 4-Phospho-L-aspartate => L-Aspartate 4-semialdehyde. Reaction R02291 (asd), as in step 2 of reaction sequence 2.
3) L-Aspartate 4-semialdehyde => L-Homoserine. Reaction R01773 (MMOR_22080), as in step 3 of reaction sequence 6. Alternatively: Reaction R01775 (MMOR_22080), as in step 3 of reaction sequence 6.
4) L-Homoserine => O-Succinyl-L-homoserine. Succinyl-CoA + L-Homoserine <=> CoA + O-Succinyl-L-homoserine (R01777, EC 2.3.1.46). Catalysed by homoserine O-acetyltransferase/O-succinyltransferase: metX (MMOR_52210).
5) O-Succinyl-L-homoserine => L-Cystathionine. O-Succinyl-L-homoserine + L-Cysteine <=> L-Cystathionine + Succinate (R03260, EC 2.5.1.48). Catalysed by cystathionine gamma-synthase: MMOR_18010.
6) From the product of step 3: L-Homoserine => O-Phospho-L-homoserine. Reaction R01771 (thrB), as in step 4 of reaction sequence 6.
7) O-Phospho-L-homoserine => L-Cystathionine. Reaction R13363. No gene is listed for this step.
8) L-Cystathionine => L-Homocysteine. Reaction R01286. No gene is listed for this step.
9) L-Homocysteine => L-Methionine. 5-Methyltetrahydrofolate + L-Homocysteine <=> Tetrahydrofolate + L-Methionine (R00946, EC 2.1.1.13). Catalysed by 5-methyltetrahydrofolate--homocysteine methyltransferase: metH (MMOR_36180).

[Reaction sequence 15 (genes listed for only part of it)]
1) Chorismate => Anthranilate. Chorismate + Ammonia <=> Anthranilate + Pyruvate + H2O (R00985, EC 4.1.3.27). Catalysed by anthranilate synthase component I: trpE (MMOR_36540). Alternatively: Chorismate + L-Glutamine <=> Anthranilate + Pyruvate + L-Glutamate (R00986, EC 4.1.3.27). Catalysed by anthranilate synthase component I: trpE.
2) Anthranilate => N-(5-Phospho-D-ribosyl)anthranilate. Reaction R01073. No gene is listed for this step.
3) N-(5-Phospho-D-ribosyl)anthranilate <=> 1-(2-Carboxyphenylamino)-1-deoxy-D-ribulose 5-phosphate (R03509, EC 5.3.1.24). Catalysed by phosphoribosyl isomerase A: priA_1.
4) 1-(2-Carboxyphenylamino)-1-deoxy-D-ribulose 5-phosphate => Indoleglycerol phosphate. 1-(2-Carboxyphenylamino)-1-deoxy-D-ribulose 5-phosphate <=> Indoleglycerol phosphate + CO2 + H2O (R03508, EC 4.1.1.48). Catalysed by indole-3-glycerol phosphate synthase: trpC (MMOR_36520).
5) Indoleglycerol phosphate => L-Tryptophan. L-Serine + Indoleglycerol phosphate <=> L-Tryptophan + D-Glyceraldehyde 3-phosphate + H2O (R02722, EC 4.2.1.20). Catalysed by tryptophan synthase alpha chain: trpA (MMOR_36500); tryptophan synthase beta chain: trpB (MMOR_36510).

[Reaction sequence 16]
1) Chorismate <=> Prephenate (R01715, EC 5.4.99.5). Catalysed by chorismate mutase: MMOR_16090, MMOR_16150.
2) Prephenate => Phenylpyruvate. Prephenate <=> Phenylpyruvate + H2O + CO2 (R01373, EC 4.2.1.51). Catalysed by prephenate dehydratase: pheA (MMOR_07540).
3) Phenylpyruvate => L-Phenylalanine. L-Phenylalanine + 2-Oxoglutarate <=> Phenylpyruvate + L-Glutamate (R00694, EC 2.6.1.9). Catalysed by histidinol-phosphate aminotransferase: pat, MMOR_29760, hisC, MMOR_53580.

[Reaction sequence 17]
1) Chorismate => Prephenate. Reaction R01715 (MMOR_16090, MMOR_16150), as in step 1 of reaction sequence 16.
2) Prephenate => 3-(4-Hydroxyphenyl)pyruvate. Prephenate + NAD+ <=> 3-(4-Hydroxyphenyl)pyruvate + CO2 + NADH + H+ (R01728, EC 1.3.1.12). Catalysed by prephenate dehydrogenase: MMOR_08330.
3) 3-(4-Hydroxyphenyl)pyruvate => L-Tyrosine. L-Tyrosine + 2-Oxoglutarate <=> 3-(4-Hydroxyphenyl)pyruvate + L-Glutamate (R00734, EC 2.6.1.9). Catalysed by histidinol-phosphate aminotransferase: pat, MMOR_29760, hisC, MMOR_53580.

[Reaction sequence 18 (genes listed for only part of it)]
1) Pyruvate => (R)-2-Methylmalate. Reaction R07399. No gene is listed for this step.
2) (R)-2-Methylmalate => 2-Methylmaleate. (R)-2-Methylmalate <=> 2-Methylmaleate + H2O (R03896, EC 4.2.1.35). Catalysed by 3-isopropylmalate/(R)-2-methylmalate dehydratase large subunit: leuC (MMOR_43510); 3-isopropylmalate/(R)-2-methylmalate dehydratase small subunit: leuD (MMOR_43500).
3) 2-Methylmaleate => D-erythro-3-Methylmalate. 2-Methylmaleate + H2O <=> D-erythro-3-Methylmalate (R03898, EC 4.2.1.35). Catalysed by 3-isopropylmalate/(R)-2-methylmalate dehydratase large subunit: leuC; 3-isopropylmalate/(R)-2-methylmalate dehydratase small subunit: leuD.
4) D-erythro-3-Methylmalate => 2-Oxobutanoate. 2-Oxobutanoate + CO2 + NADH + H+ <=> D-erythro-3-Methylmalate + NAD+ (R00994, EC 1.1.1.85). Catalysed by 3-isopropylmalate dehydrogenase: leuB (MMOR_43680).

[Reaction sequence 19 (genes listed for only part of it)]
1) D-Ribulose 5-phosphate + Formaldehyde <=> D-arabino-Hex-3-ulose 6-phosphate. Reaction R05338. No gene is listed for this step.
2) D-arabino-Hex-3-ulose 6-phosphate <=> D-Fructose 6-phosphate. Reaction R05339. No gene is listed for this step.
3) D-Fructose 6-phosphate <=> D-Fructose 1,6-bisphosphate. ATP + D-Fructose 6-phosphate <=> ADP + D-Fructose 1,6-bisphosphate (R00756, EC 2.7.1.11). Catalysed by 6-phosphofructokinase 2: pfkB (MMOR_48390); ATP-dependent phosphofructokinase / diphosphate-dependent phosphofructokinase: pfkA (MMOR_43810).
4) D-Fructose 1,6-bisphosphate <=> D-Glyceraldehyde 3-phosphate. D-Fructose 1,6-bisphosphate <=> Glycerone phosphate + D-Glyceraldehyde 3-phosphate (R01068, EC 4.1.2.13). Catalysed by fructose-bisphosphate aldolase, class I: fbaB (MMOR_25030), MMOR_31310; fructose-bisphosphate aldolase, class II: fbaA (MMOR_60320).

[Further reactions]
L-Threonine => 2-Oxobutanoate. L-Threonine <=> 2-Oxobutanoate + Ammonia (R00996, EC 4.3.1.19). Catalysed by threonine dehydratase: MMOR_33980, ilvA (MMOR_36920).
L-Methionine => S-Adenosyl-L-methionine. Orthophosphate + Diphosphate + S-Adenosyl-L-methionine <=> ATP + L-Methionine + H2O (R00177, EC 2.5.1.6). Catalysed by S-adenosylmethionine synthetase: metK (MMOR_38090).
S-Adenosyl-L-homocysteine => S-Ribosyl-L-homocysteine. S-Adenosyl-L-homocysteine + H2O <=> S-Ribosyl-L-homocysteine + Adenine (R00194, EC 3.2.2.9). Catalysed by adenosylhomocysteine nucleosidase: mtnN (MMOR_31220).
L-Arginine => L-Ornithine + Urea. L-Arginine + H2O <=> L-Ornithine + Urea (R00551, EC 3.5.3.1). Catalysed by arginase: argI2 (MMOR_42640).
L-Arogenate => L-Phenylalanine. L-Arogenate <=> L-Phenylalanine + H2O + CO2 (R00691, EC 4.2.1.51). Catalysed by prephenate dehydratase: pheA.
O-Acetyl-L-serine + Hydrogen sulfide => L-Cysteine. O-Acetyl-L-serine + Hydrogen sulfide <=> L-Cysteine + Acetate (R00897, EC 2.5.1.47). Catalysed by cysteine synthase: MMOR_10640.
D-Ribose 5-phosphate => 5-Phospho-alpha-D-ribose 1-diphosphate. ATP + D-Ribose 5-phosphate <=> AMP + 5-Phospho-alpha-D-ribose 1-diphosphate (R01049, EC 2.7.6.1). Catalysed by ribose-phosphate pyrophosphokinase: prs (MMOR_17040).
Pyruvate => Oxaloacetate. ATP + Pyruvate + HCO3- <=> ADP + Orthophosphate + Oxaloacetate (R00344, EC 6.4.1.1). Catalysed by pyruvate carboxylase: pyc (MMOR_43270).
3-Methyl-2-oxobutanoic acid => alpha-Isopropylmalate. alpha-Isopropylmalate + CoA <=> Acetyl-CoA + 3-Methyl-2-oxobutanoic acid + H2O (R01213, EC 2.3.3.13). Catalysed by 2-isopropylmalate synthase: leuA (MMOR_09020).
alpha-Isopropylmalate => (2R,3S)-3-Isopropylmalate. (2R,3S)-3-Isopropylmalate <=> alpha-Isopropylmalate (R10170, EC 4.2.1.33). Catalysed by 3-isopropylmalate/(R)-2-methylmalate dehydratase large subunit: leuC; 3-isopropylmalate/(R)-2-methylmalate dehydratase small subunit: leuD.
(2R,3S)-3-Isopropylmalate => 4-Methyl-2-oxopentanoate. (2R,3S)-3-Isopropylmalate + NAD+ <=> 4-Methyl-2-oxopentanoate + CO2 + NADH + H+ (R10052, EC 1.1.1.85). Catalysed by 3-isopropylmalate dehydrogenase: leuB.
L-Aspartate => L-Asparagine. ATP + L-Aspartate + L-Glutamine + H2O <=> AMP + Diphosphate + L-Asparagine + L-Glutamate (R00578, EC 6.3.5.4). Catalysed by asparagine synthase (glutamine-hydrolysing): asnB_1 (MMOR_30220), asnB_2 (MMOR_41410), asnB_3 (MMOR_55470).
L-Glutamate => L-Glutamine. ATP + L-Glutamate + Ammonia <=> ADP + Orthophosphate + L-Glutamine (R00253, EC 6.3.1.2). Catalysed by glutamine synthetase: glnT (MMOR_09130), glnN (MMOR_25700), MMOR_27340, glnA_1 (MMOR_29950), glnA_2 (MMOR_30000), glnA_3 (MMOR_33660), MMOR_41390.
L-Glutamine => L-Glutamate. 2 L-Glutamate + NADP+ <=> L-Glutamine + 2-Oxoglutarate + NADPH + H+ (R00114, EC 1.4.1.13). Catalysed by glutamate synthase (NADPH) large chain: MMOR_07150, MMOR_30830; glutamate synthase (NADPH) small chain: gltD (MMOR_07160), MMOR_30840.
L-Threonine <=> Glycine. L-Threonine <=> Glycine + Acetaldehyde (R00751, EC 4.1.2.48). Catalysed by threonine aldolase: MMOR_08750.
Glycine <=> L-Serine. 5,10-Methylenetetrahydrofolate + Glycine + H2O <=> Tetrahydrofolate + L-Serine (R00945, EC 2.1.2.1). Catalysed by glycine hydroxymethyltransferase: glyA (MMOR_18160).
L-Serine => Pyruvate. L-Serine <=> Pyruvate + Ammonia (R00220, EC 4.3.1.19). Catalysed by threonine dehydratase: MMOR_33980, ilvA.
2-Oxoglutarate <=> L-Glutamate. L-Alanine + 2-Oxoglutarate <=> Pyruvate + L-Glutamate (R00258, EC 2.6.1.2). Catalysed by alanine-synthesizing transaminase: MMOR_60740.
(S)-1-Pyrroline-5-carboxylate => L-Proline. L-Proline + NAD+ <=> (S)-1-Pyrroline-5-carboxylate + NADH + H+ (R01248, EC 1.5.1.2). Catalysed by pyrroline-5-carboxylate reductase: proC.
O-Phospho-L-serine => L-Cysteine. O-Phospho-L-serine + Hydrogen sulfide <=> L-Cysteine + Orthophosphate (R07274, EC 2.5.1.47). Catalysed by cysteine synthase: MMOR_10640.
L-Histidinol => L-Histidine. L-Histidinol + 2 NAD+ + H2O <=> L-Histidine + 2 NADH + 2 H+ (R01158, EC 1.1.1.23). Catalysed by histidinol dehydrogenase: hisD.
L-Leucine <=> 4-Methyl-2-oxopentanoate. L-Leucine + 2-Oxoglutarate <=> 4-Methyl-2-oxopentanoate + L-Glutamate (R01090, EC 2.6.1.42). Catalysed by branched-chain amino acid aminotransferase: ilvE_1, ilvE_2.

This pathway is Biosynthesis of amino acids - Mycolicibacterium moriokaense.
KEGG pathway mmor01230
Class: Pathway map

[Modules complete in this genome]
Valine/isoleucine biosynthesis, pyruvate => valine / 2-oxobutanoate => isoleucine (M00019)
Serine biosynthesis, glycerate-3P => serine (M00020)
Shikimate pathway, phosphoenolpyruvate + erythrose-4P => chorismate (M00022)
Histidine biosynthesis, PRPP => histidine (M00026)
Ornithine biosynthesis, glutamate => ornithine (M00028)
Cysteine biosynthesis, homocysteine + serine => cysteine (M00338)
Citrate cycle, first carbon oxidation, oxaloacetate => 2-oxoglutarate (M00010)
Glycolysis, core module involving three-carbon compounds (M00002)
PRPP biosynthesis, ribose-5P => PRPP (M00005)
Pentose phosphate pathway, non-oxidative phase, fructose-6P => ribose-5P (M00007)
Proline biosynthesis, glutamate => proline (M00015)
Lysine biosynthesis, succinyl-DAP pathway, aspartate => lysine (M00016)
Threonine biosynthesis, aspartate => homoserine => threonine (M00018)
Isoleucine biosynthesis, threonine => 2-oxobutanoate => isoleucine (M00570)
Leucine biosynthesis, 2-oxoisovalerate => 2-oxoisocaproate (M00432)
Arginine biosynthesis, ornithine => arginine (M00844)
